One subsystem of ModelinRefCondition_ctp_c (bgoli/cbmpy-dev), a genome-scale metabolic model of an organism or community that the file does not name: 11 reactions.
The model file names no subsystems; reactions are grouped by the subsystem or pathway that their identifiers have in BiGG, VMH, KEGG or MetaCyc, so a group may be only a fragment of its pathway.

- ATP [cytosol] + H2O [cytosol] + Fe2+ [periplasm] → ADP [cytosol] + H+ [cytosol] + Phosphate [cytosol] + Fe2+ [cytosol]. iron (II) transport via ABC system (periplasm), no gene assigned.
- ATP [cytosol] + H2O [cytosol] + Co2+ [cytosol] → ADP [cytosol] + H+ [cytosol] + Phosphate [cytosol] + Co2+ [periplasm]. Cobalt (Co+2) ABC transporter (periplasm), no gene assigned.
- ATP [cytosol] + H2O [cytosol] + Sulfate [periplasm] → ADP [cytosol] + H+ [cytosol] + Phosphate [cytosol] + Sulfate [cytosol]. sulfate transport via ABC system (periplasm) (EC 3.6.3.25), no gene assigned.
- H+ [periplasm] + Sodium [cytosol] ⇌ H+ [cytosol] + Sodium [periplasm]. sodium transport out via proton antiport (cytoplasm to periplasm), no gene assigned.
- ATP [cytosol] + H2O [cytosol] + Phosphate [periplasm] → ADP [cytosol] + H+ [cytosol] + 2 Phosphate [cytosol]. phosphate transport via ABC system (uptake, periplasm) (EC 3.6.3.27), no gene assigned.
- H+ [periplasm] + Ammonium [periplasm] → H+ [cytosol] + Ammonium [cytosol]. ammonia ireversible transport (periplasm), no gene assigned.
- H+ [periplasm] + Calcium [cytosol] → H+ [cytosol] + Calcium [periplasm]. calcium (Ca+2) transport out via proton antiport (periplasm), no gene assigned.
- ATP [cytosol] + H2O [cytosol] + magnesium [periplasm] → ADP [cytosol] + H+ [cytosol] + Phosphate [cytosol] + magnesium [cytosol]. magnesium (+2) transport in via P-type Atpase, no gene assigned.
- ATP [cytosol] + H2O [cytosol] + Molybdate [periplasm] → ADP [cytosol] + H+ [cytosol] + Phosphate [cytosol] + Molybdate [cytosol]. molybdate transport via ABC system (periplasm) (EC 3.6.3.29), no gene assigned.
- ATP [cytosol] + H2O [cytosol] + Zinc [cytosol] → ADP [cytosol] + H+ [cytosol] + Phosphate [cytosol] + Zinc [periplasm]. Zinc (Zn+2) ABC transporter (periplasm) (EC 3.6.3.5), no gene assigned.
- ATP [cytosol] + H2O [cytosol] + Zinc [periplasm] → ADP [cytosol] + H+ [cytosol] + Phosphate [cytosol] + Zinc [cytosol]. zinc (Zn+2) transport via ABC system (periplasm) (EC 3.6.3.5), no gene assigned.

Subsystem: Inorganic Ion Transport and Metabolism